Organism: Saccharomyces cerevisiae
Category: Metabolite Pathway / Metabolic

Description:
The biosynthesis of cardiolipin (CL) begins in the endoplasmic reticulum. Glycerone phosphate interacts with an NADPH resulting in the release of NADP and glycerol 3-phosphate. Glycerol 3-phosphate reacts with glycerol-3-phosphate O-acyltransferase resulting in the release of 1-acyl-sn-glycerol 3-phosphate (lysophosphatidic acid or LysoPA). The resulting compound reacts with an acyl-CoA via lysophosphatidate acyltransferase, resulting in the release of a phosphatidic acid (PA or 1,2-diacyl-sn-glycerol 3-phosphate). Phosphatidic acid is transported to the mitochondrial outer membrane. Once in, it gets transported into the mitochondrial inner membrane. The phosphatidic acid reacts with cytidine triphosphate through a phosphatidate cytidyltransferase resulting in the release of a CDP-diacylglycerol (CDP-DG). The resulting compound reacts with a glycerol 3-phosphate through a CDP-diacylglycerol-glycerol-3-phosphate 3-phosphatidyltransferase resulting in the release of cytidine monophosphate and phosphatidylglycerophosphate (PGP). PGP reacts with phosphatidylglycerophosphatase GEP4 resulting in the release of phosphatidylglycerol (PG). PG reacts with a CDP-DG through a cardiolipin synthase resulting in the release of CL and cytidine monophosphate. Cardiolipin remodelling begins with the removal of an acyl chain to form 1-monolysocardiolipin (1-MLCL) via the lipase Cld1p. This is followed by the enzyme Taz1p transferring an acyl chain from a phospholipid (e.g. phosphatidylcholine) to reform cardiolipin.

Proteins:
Glycerol-3-phosphate O-acyltransferase 2 (GPT2, P36148); Glycerol-3-phosphate O-acyltransferase 1 (SCT1, P32784); acyl-CoA:lyso-phospholipid acyltransferase (ALE1, Q08548); Probable 1-acyl-sn-glycerol-3-phosphate acyltransferase (SLC1, P33333); Lipase 4 (TGL4, P36165); Lysophosphatidic acid:oleoyl-CoA acyltransferase 1 (LOA1, Q06508); Lipase 5 (TGL5, Q12043); CDP-diacylglycerol--glycerol-3-phosphate 3-phosphatidyltransferase (PGS1, P25578); Phosphatidate cytidylyltransferase, mitochondrial (TAM41, P53230); Phosphatidylglycerophosphatase GEP4, mitochondrial (GEP4, P38812); Protein UPS1, mitochondrial (UPS1, Q05776); Mitochondrial distribution and morphology protein 34 (MDM34, P53083); Phosphatidate cytidylyltransferase (CDS1, P38221); Mitochondrial distribution and morphology protein 35 (MDM35, O60200); Maintenance of mitochondrial morphology protein 1 (MMM1, P41800); Mitochondrial distribution and morphology protein 10 (MDM10, P18409); Mitochondrial distribution and morphology protein 12 (MDM12, Q92328); Cardiolipin synthase (CMP-forming) (CRD1, Q07560); lipase Cldp1 (CENPK1137D_3078, N1P9W4); transacylase Taz1p (CENPK1137D_1833, N1NWI7)

Metabolites:
(2E)-Hexadecenoyl-CoA; 1-MLCL(0:0/16:0/16:0/16:0); 1-palmitoylglycerol 3-phosphate; 2-MLCL(16:0/16:0/16:0/0:0); CDP-DG(10:0/12:0); CDP-DG(15:0/27:1(9Z)); CL(10:0/12:0/15:0/27:1(9Z)); Coenzyme A; Cytidine monophosphate; Cytidine triphosphate; Glycerol 3-phosphate; Glycerone phosphate; Hydrogen Ion; NADP; NADPH; PA(10:0/12:0); PG(16:0/16:0); PGP(16:0/16:0); Palmityl-CoA; Phosphate; Pyrophosphate; Water

Steps:
1. Hydrogen Ion + Glycerone phosphate + NADPH => NADP + Glycerol 3-phosphate
2. (2E)-Hexadecenoyl-CoA + Glycerol 3-phosphate => Coenzyme A + 1-palmitoylglycerol 3-phosphate; enzyme: Glycerol-3-phosphate O-acyltransferase (GPT2, SCT1)
3. Palmityl-CoA + 1-palmitoylglycerol 3-phosphate => Coenzyme A + PA(10:0/12:0); enzyme: oleoyl-CoA: lysophosphatidate acyltransferase (LOA1, ALE1, TGL4, SLC1, TGL5)
4. Transport: PA(10:0/12:0) [Endoplasmic Reticulum] => PA(10:0/12:0) [Mitochondrial Outer Membrane]; transporter: ERMES COMPLEX (MMM1, MDM12, MDM10, MDM34)
5. Transport: PA(10:0/12:0) [Mitochondrial Outer Membrane] => PA(10:0/12:0) [Inner Membrane]; transporter: Ups1/Mdm35p heterodimer (UPS1, MDM35)
6. PA(10:0/12:0) + Cytidine triphosphate + Hydrogen Ion => CDP-DG(10:0/12:0) + Pyrophosphate; enzyme: Phosphatidate cytidylyltransferase (CDS1, TAM41); EC 2.7.7.41
7. CDP-DG(10:0/12:0) + Glycerol 3-phosphate => Cytidine monophosphate + PGP(16:0/16:0) + Hydrogen Ion; enzyme: CDP-diacylglycerol--glycerol-3-phosphate 3-phosphatidyltransferase (PGS1); EC 2.7.8.5
8. Water + PGP(16:0/16:0) => PG(16:0/16:0) + Phosphate; enzyme: Phosphatidylglycerophosphatase GEP4, mitochondrial (GEP4); EC 3.1.3.27
9. CDP-DG(15:0/27:1(9Z)) + PG(16:0/16:0) => Cytidine monophosphate + Hydrogen Ion + CL(10:0/12:0/15:0/27:1(9Z)); enzyme: Cardiolipin synthase (CMP-forming) (CRD1); EC 2.7.8.41
10. CL(10:0/12:0/15:0/27:1(9Z)) => CL(10:0/12:0/15:0/27:1(9Z)) (the change is not specified)
11. CL(10:0/12:0/15:0/27:1(9Z)) => 1-MLCL(0:0/16:0/16:0/16:0); enzyme: lipase Cldp1 (CENPK1137D_3078)
12. 1-MLCL(0:0/16:0/16:0/16:0) => 2-MLCL(16:0/16:0/16:0/0:0)
13. 2-MLCL(16:0/16:0/16:0/0:0) => 2-MLCL(16:0/16:0/16:0/0:0) (the change is not specified)
14. 2-MLCL(16:0/16:0/16:0/0:0) => CL(10:0/12:0/15:0/27:1(9Z)); enzyme: transacylase Taz1p (CENPK1137D_1833)

References:
PMID 8196651, PMID 7961476, PMID 15210723, PMID 7476212, PMID 8789261, PMID 9169874, PMID 11544256, PMID 8196765, PMID 24374639, PMID 7608137, PMID 1332308, PMID 8972579, PMID 8203164

Pathway: Cardiolipin Biosynthesis CL(10:0/12:0/15:0/27:1(9Z)) (SMP0002989, PW003787)